wMC1 (hongzhonglu/digital_cell_course): Glycerophospholipid metabolism (part 6 of 9)
Organism: Saccharomyces cerevisiae S288C
778 reactions and 41 genes.
The model file names no subsystems; reactions are grouped by the subsystem or pathway that their identifiers have in BiGG, VMH, KEGG or MetaCyc, so a group may be only a fragment of its pathway.

469. MLCL (2-18:1, 3-18:1, 4-16:1):PC (1-16:0, 2-16:1) acyltransferase, mitochondrial membrane (reversible) (No1) (r_2692_REVNo1)
   cardiolipin (1-16:1, 2-18:1, 3-18:1, 4-16:1) [mitochondrial membrane] + 1-acylglycerophosphocholine (16:0) [mitochondrial membrane] + 8.23045e-06 prot_Q06510 [cytoplasm] → monolysocardiolipin (2-18:1, 3-18:1, 4-16:1) [mitochondrial membrane] + phosphatidylcholine (1-16:0, 2-16:1) [mitochondrial membrane]
   Genes: TAZ1 [YPR140W]

470. MLCL (2-18:1, 3-18:1, 4-16:1):PC (1-16:0, 2-16:1) acyltransferase, mitochondrial membrane (No1) (r_2692No1)
   monolysocardiolipin (2-18:1, 3-18:1, 4-16:1) [mitochondrial membrane] + phosphatidylcholine (1-16:0, 2-16:1) [mitochondrial membrane] + 8.23045e-06 prot_Q06510 [cytoplasm] → cardiolipin (1-16:1, 2-18:1, 3-18:1, 4-16:1) [mitochondrial membrane] + 1-acylglycerophosphocholine (16:0) [mitochondrial membrane]
   Genes: TAZ1 [YPR140W]

471. MLCL (2-18:1, 3-18:1, 4-16:1):PC (1-16:1, 2-16:1) acyltransferase, mitochondrial membrane (reversible) (No1) (r_2693_REVNo1)
   cardiolipin (1-16:1, 2-18:1, 3-18:1, 4-16:1) [mitochondrial membrane] + 1-acylglycerophosphocholine (16:1) [mitochondrial membrane] + 8.23045e-06 prot_Q06510 [cytoplasm] → monolysocardiolipin (2-18:1, 3-18:1, 4-16:1) [mitochondrial membrane] + phosphatidylcholine (1-16:1, 2-16:1) [mitochondrial membrane]
   Genes: TAZ1 [YPR140W]

472. MLCL (2-18:1, 3-18:1, 4-16:1):PC (1-16:1, 2-16:1) acyltransferase, mitochondrial membrane (No1) (r_2693No1)
   monolysocardiolipin (2-18:1, 3-18:1, 4-16:1) [mitochondrial membrane] + phosphatidylcholine (1-16:1, 2-16:1) [mitochondrial membrane] + 8.23045e-06 prot_Q06510 [cytoplasm] → cardiolipin (1-16:1, 2-18:1, 3-18:1, 4-16:1) [mitochondrial membrane] + 1-acylglycerophosphocholine (16:1) [mitochondrial membrane]
   Genes: TAZ1 [YPR140W]

473. MLCL (2-18:1, 3-18:1, 4-16:1):PC (1-18:0, 2-16:1) acyltransferase, mitochondrial membrane (reversible) (No1) (r_2694_REVNo1)
   cardiolipin (1-16:1, 2-18:1, 3-18:1, 4-16:1) [mitochondrial membrane] + 1-acylglycerophosphocholine (18:0) [mitochondrial membrane] + 8.23045e-06 prot_Q06510 [cytoplasm] → monolysocardiolipin (2-18:1, 3-18:1, 4-16:1) [mitochondrial membrane] + phosphatidylcholine (1-18:0, 2-16:1) [mitochondrial membrane]
   Genes: TAZ1 [YPR140W]

474. MLCL (2-18:1, 3-18:1, 4-16:1):PC (1-18:0, 2-16:1) acyltransferase, mitochondrial membrane (No1) (r_2694No1)
   monolysocardiolipin (2-18:1, 3-18:1, 4-16:1) [mitochondrial membrane] + phosphatidylcholine (1-18:0, 2-16:1) [mitochondrial membrane] + 8.23045e-06 prot_Q06510 [cytoplasm] → cardiolipin (1-16:1, 2-18:1, 3-18:1, 4-16:1) [mitochondrial membrane] + 1-acylglycerophosphocholine (18:0) [mitochondrial membrane]
   Genes: TAZ1 [YPR140W]

475. MLCL (2-18:1, 3-18:1, 4-16:1):PC (1-18:1, 2-16:1) acyltransferase, mitochondrial membrane (reversible) (No1) (r_2695_REVNo1)
   cardiolipin (1-16:1, 2-18:1, 3-18:1, 4-16:1) [mitochondrial membrane] + 1-acylglycerophosphocholine (18:1) [mitochondrial membrane] + 8.23045e-06 prot_Q06510 [cytoplasm] → monolysocardiolipin (2-18:1, 3-18:1, 4-16:1) [mitochondrial membrane] + phosphatidylcholine (1-18:1, 2-16:1) [mitochondrial membrane]
   Genes: TAZ1 [YPR140W]

476. MLCL (2-18:1, 3-18:1, 4-16:1):PC (1-18:1, 2-16:1) acyltransferase, mitochondrial membrane (No1) (r_2695No1)
   monolysocardiolipin (2-18:1, 3-18:1, 4-16:1) [mitochondrial membrane] + phosphatidylcholine (1-18:1, 2-16:1) [mitochondrial membrane] + 8.23045e-06 prot_Q06510 [cytoplasm] → cardiolipin (1-16:1, 2-18:1, 3-18:1, 4-16:1) [mitochondrial membrane] + 1-acylglycerophosphocholine (18:1) [mitochondrial membrane]
   Genes: TAZ1 [YPR140W]

477. MLCL (1-16:1, 2-18:1, 4-16:1):PC (1-16:0, 2-18:1) acyltransferase, mitochondrial membrane (reversible) (No1) (r_2800_REVNo1)
   cardiolipin (1-16:1, 2-18:1, 3-18:1, 4-16:1) [mitochondrial membrane] + 1-acylglycerophosphocholine (16:0) [mitochondrial membrane] + 8.23045e-06 prot_Q06510 [cytoplasm] → monolysocardiolipin (1-16:1, 2-18:1, 4-16:1) [mitochondrial membrane] + phosphatidylcholine (1-16:0, 2-18:1) [mitochondrial membrane]
   Genes: TAZ1 [YPR140W]

478. MLCL (1-16:1, 2-18:1, 4-16:1):PC (1-16:1, 2-18:1) acyltransferase, mitochondrial membrane (No1) (r_2801No1)
   monolysocardiolipin (1-16:1, 2-18:1, 4-16:1) [mitochondrial membrane] + phosphatidylcholine (1-16:1, 2-18:1) [mitochondrial membrane] + 8.23045e-06 prot_Q06510 [cytoplasm] → cardiolipin (1-16:1, 2-18:1, 3-18:1, 4-16:1) [mitochondrial membrane] + 1-acylglycerophosphocholine (16:1) [mitochondrial membrane]
   Genes: TAZ1 [YPR140W]

479. MLCL (1-16:1, 2-18:1, 4-16:1):PC (1-16:1, 2-18:1) acyltransferase, mitochondrial membrane (reversible) (No1) (r_2801_REVNo1)
   cardiolipin (1-16:1, 2-18:1, 3-18:1, 4-16:1) [mitochondrial membrane] + 1-acylglycerophosphocholine (16:1) [mitochondrial membrane] + 8.23045e-06 prot_Q06510 [cytoplasm] → monolysocardiolipin (1-16:1, 2-18:1, 4-16:1) [mitochondrial membrane] + phosphatidylcholine (1-16:1, 2-18:1) [mitochondrial membrane]
   Genes: TAZ1 [YPR140W]

480. MLCL (1-16:1, 2-18:1, 4-16:1):PC (1-18:0, 2-18:1) acyltransferase, mitochondrial membrane (No1) (r_2802No1)
   monolysocardiolipin (1-16:1, 2-18:1, 4-16:1) [mitochondrial membrane] + phosphatidylcholine (1-18:0, 2-18:1) [mitochondrial membrane] + 8.23045e-06 prot_Q06510 [cytoplasm] → cardiolipin (1-16:1, 2-18:1, 3-18:1, 4-16:1) [mitochondrial membrane] + 1-acylglycerophosphocholine (18:0) [mitochondrial membrane]
   Genes: TAZ1 [YPR140W]

481. MLCL (1-16:1, 2-18:1, 4-16:1):PC (1-18:0, 2-18:1) acyltransferase, mitochondrial membrane (reversible) (No1) (r_2802_REVNo1)
   cardiolipin (1-16:1, 2-18:1, 3-18:1, 4-16:1) [mitochondrial membrane] + 1-acylglycerophosphocholine (18:0) [mitochondrial membrane] + 8.23045e-06 prot_Q06510 [cytoplasm] → monolysocardiolipin (1-16:1, 2-18:1, 4-16:1) [mitochondrial membrane] + phosphatidylcholine (1-18:0, 2-18:1) [mitochondrial membrane]
   Genes: TAZ1 [YPR140W]

482. MLCL (1-16:1, 2-18:1, 4-16:1):PC (1-18:1, 2-18:1) acyltransferase, mitochondrial membrane (No1) (r_2803No1)
   monolysocardiolipin (1-16:1, 2-18:1, 4-16:1) [mitochondrial membrane] + phosphatidylcholine (1-18:1, 2-18:1) [mitochondrial membrane] + 8.23045e-06 prot_Q06510 [cytoplasm] → cardiolipin (1-16:1, 2-18:1, 3-18:1, 4-16:1) [mitochondrial membrane] + 1-acylglycerophosphocholine (18:1) [mitochondrial membrane]
   Genes: TAZ1 [YPR140W]

483. MLCL (1-16:1, 2-18:1, 4-16:1):PC (1-18:1, 2-18:1) acyltransferase, mitochondrial membrane (reversible) (No1) (r_2803_REVNo1)
   cardiolipin (1-16:1, 2-18:1, 3-18:1, 4-16:1) [mitochondrial membrane] + 1-acylglycerophosphocholine (18:1) [mitochondrial membrane] + 8.23045e-06 prot_Q06510 [cytoplasm] → monolysocardiolipin (1-16:1, 2-18:1, 4-16:1) [mitochondrial membrane] + phosphatidylcholine (1-18:1, 2-18:1) [mitochondrial membrane]
   Genes: TAZ1 [YPR140W]

484. MLCL (2-18:1, 3-16:0, 4-16:1):PC (1-18:1, 2-18:1) acyltransferase, mitochondrial membrane (No1) (r_2675No1)
   monolysocardiolipin (2-18:1, 3-16:0, 4-16:1) [mitochondrial membrane] + phosphatidylcholine (1-18:1, 2-18:1) [mitochondrial membrane] + 8.23045e-06 prot_Q06510 [cytoplasm] → 1-acylglycerophosphocholine (18:1) [mitochondrial membrane] + cardiolipin (1-18:1, 2-18:1, 3-16:0, 4-16:1) [mitochondrial membrane]
   Genes: TAZ1 [YPR140W]

485. MLCL (2-16:1, 3-16:0, 4-16:1):PC (1-18:1, 2-18:1) acyltransferase, mitochondrial membrane (reversible) (No1) (r_2627_REVNo1)
   cardiolipin (1-18:1, 2-16:1, 3-16:0, 4-16:1) [mitochondrial membrane] + 1-acylglycerophosphocholine (18:1) [mitochondrial membrane] + 8.23045e-06 prot_Q06510 [cytoplasm] → monolysocardiolipin (2-16:1, 3-16:0, 4-16:1) [mitochondrial membrane] + phosphatidylcholine (1-18:1, 2-18:1) [mitochondrial membrane]
   Genes: TAZ1 [YPR140W]

486. MLCL (2-18:1, 3-16:1, 4-16:1):PC (1-18:1, 2-18:1) acyltransferase, mitochondrial membrane (No1) (r_2683No1)
   monolysocardiolipin (2-18:1, 3-16:1, 4-16:1) [mitochondrial membrane] + phosphatidylcholine (1-18:1, 2-18:1) [mitochondrial membrane] + 8.23045e-06 prot_Q06510 [cytoplasm] → 1-acylglycerophosphocholine (18:1) [mitochondrial membrane] + cardiolipin (1-18:1, 2-18:1, 3-16:1, 4-16:1) [mitochondrial membrane]
   Genes: TAZ1 [YPR140W]

487. MLCL (2-16:1, 3-16:0, 4-18:1):PC (1-18:1, 2-18:1) acyltransferase, mitochondrial membrane (reversible) (No1) (r_2659_REVNo1)
   cardiolipin (1-18:1, 2-16:1, 3-16:0, 4-18:1) [mitochondrial membrane] + 1-acylglycerophosphocholine (18:1) [mitochondrial membrane] + 8.23045e-06 prot_Q06510 [cytoplasm] → monolysocardiolipin (2-16:1, 3-16:0, 4-18:1) [mitochondrial membrane] + phosphatidylcholine (1-18:1, 2-18:1) [mitochondrial membrane]
   Genes: TAZ1 [YPR140W]

488. MLCL (2-18:1, 3-18:0, 4-16:1):PC (1-18:1, 2-18:1) acyltransferase, mitochondrial membrane (No1) (r_2691No1)
   monolysocardiolipin (2-18:1, 3-18:0, 4-16:1) [mitochondrial membrane] + phosphatidylcholine (1-18:1, 2-18:1) [mitochondrial membrane] + 8.23045e-06 prot_Q06510 [cytoplasm] → 1-acylglycerophosphocholine (18:1) [mitochondrial membrane] + cardiolipin (1-18:1, 2-18:1, 3-18:0, 4-16:1) [mitochondrial membrane]
   Genes: TAZ1 [YPR140W]

489. MLCL (2-18:1, 3-16:0, 4-16:1):PC (1-18:1, 2-16:1) acyltransferase, mitochondrial membrane (reversible) (No1) (r_2671_REVNo1)
   cardiolipin (1-16:1, 2-18:1, 3-16:0, 4-16:1) [mitochondrial membrane] + 1-acylglycerophosphocholine (18:1) [mitochondrial membrane] + 8.23045e-06 prot_Q06510 [cytoplasm] → monolysocardiolipin (2-18:1, 3-16:0, 4-16:1) [mitochondrial membrane] + phosphatidylcholine (1-18:1, 2-16:1) [mitochondrial membrane]
   Genes: TAZ1 [YPR140W]

490. MLCL (2-18:1, 3-16:0, 4-16:1):PC (1-16:1, 2-16:1) acyltransferase, mitochondrial membrane (No1) (r_2669No1)
   monolysocardiolipin (2-18:1, 3-16:0, 4-16:1) [mitochondrial membrane] + phosphatidylcholine (1-16:1, 2-16:1) [mitochondrial membrane] + 8.23045e-06 prot_Q06510 [cytoplasm] → cardiolipin (1-16:1, 2-18:1, 3-16:0, 4-16:1) [mitochondrial membrane] + 1-acylglycerophosphocholine (16:1) [mitochondrial membrane]
   Genes: TAZ1 [YPR140W]

491. MLCL (2-18:1, 3-16:0, 4-16:1):PC (1-16:0, 2-16:1) acyltransferase, mitochondrial membrane (reversible) (No1) (r_2668_REVNo1)
   cardiolipin (1-16:1, 2-18:1, 3-16:0, 4-16:1) [mitochondrial membrane] + 1-acylglycerophosphocholine (16:0) [mitochondrial membrane] + 8.23045e-06 prot_Q06510 [cytoplasm] → monolysocardiolipin (2-18:1, 3-16:0, 4-16:1) [mitochondrial membrane] + phosphatidylcholine (1-16:0, 2-16:1) [mitochondrial membrane]
   Genes: TAZ1 [YPR140W]

492. MLCL (2-18:1, 3-16:0, 4-16:1):PC (1-18:0, 2-16:1) acyltransferase, mitochondrial membrane (No1) (r_2670No1)
   monolysocardiolipin (2-18:1, 3-16:0, 4-16:1) [mitochondrial membrane] + phosphatidylcholine (1-18:0, 2-16:1) [mitochondrial membrane] + 8.23045e-06 prot_Q06510 [cytoplasm] → cardiolipin (1-16:1, 2-18:1, 3-16:0, 4-16:1) [mitochondrial membrane] + 1-acylglycerophosphocholine (18:0) [mitochondrial membrane]
   Genes: TAZ1 [YPR140W]

493. MLCL (2-18:1, 3-16:0, 4-16:1):PC (1-16:1, 2-16:1) acyltransferase, mitochondrial membrane (reversible) (No1) (r_2669_REVNo1)
   cardiolipin (1-16:1, 2-18:1, 3-16:0, 4-16:1) [mitochondrial membrane] + 1-acylglycerophosphocholine (16:1) [mitochondrial membrane] + 8.23045e-06 prot_Q06510 [cytoplasm] → monolysocardiolipin (2-18:1, 3-16:0, 4-16:1) [mitochondrial membrane] + phosphatidylcholine (1-16:1, 2-16:1) [mitochondrial membrane]
   Genes: TAZ1 [YPR140W]

494. MLCL (2-18:1, 3-16:0, 4-16:1):PC (1-18:1, 2-16:1) acyltransferase, mitochondrial membrane (No1) (r_2671No1)
   monolysocardiolipin (2-18:1, 3-16:0, 4-16:1) [mitochondrial membrane] + phosphatidylcholine (1-18:1, 2-16:1) [mitochondrial membrane] + 8.23045e-06 prot_Q06510 [cytoplasm] → cardiolipin (1-16:1, 2-18:1, 3-16:0, 4-16:1) [mitochondrial membrane] + 1-acylglycerophosphocholine (18:1) [mitochondrial membrane]
   Genes: TAZ1 [YPR140W]

495. MLCL (2-18:1, 3-16:0, 4-16:1):PC (1-18:1, 2-18:1) acyltransferase, mitochondrial membrane (reversible) (No1) (r_2675_REVNo1)
   1-acylglycerophosphocholine (18:1) [mitochondrial membrane] + cardiolipin (1-18:1, 2-18:1, 3-16:0, 4-16:1) [mitochondrial membrane] + 8.23045e-06 prot_Q06510 [cytoplasm] → monolysocardiolipin (2-18:1, 3-16:0, 4-16:1) [mitochondrial membrane] + phosphatidylcholine (1-18:1, 2-18:1) [mitochondrial membrane]
   Genes: TAZ1 [YPR140W]

496. MLCL (2-18:1, 3-16:0, 4-16:1):PC (1-16:0, 2-18:1) acyltransferase, mitochondrial membrane (No1) (r_2672No1)
   monolysocardiolipin (2-18:1, 3-16:0, 4-16:1) [mitochondrial membrane] + phosphatidylcholine (1-16:0, 2-18:1) [mitochondrial membrane] + 8.23045e-06 prot_Q06510 [cytoplasm] → 1-acylglycerophosphocholine (16:0) [mitochondrial membrane] + cardiolipin (1-18:1, 2-18:1, 3-16:0, 4-16:1) [mitochondrial membrane]
   Genes: TAZ1 [YPR140W]

497. MLCL (2-18:1, 3-16:0, 4-16:1):PC (1-16:0, 2-18:1) acyltransferase, mitochondrial membrane (reversible) (No1) (r_2672_REVNo1)
   1-acylglycerophosphocholine (16:0) [mitochondrial membrane] + cardiolipin (1-18:1, 2-18:1, 3-16:0, 4-16:1) [mitochondrial membrane] + 8.23045e-06 prot_Q06510 [cytoplasm] → monolysocardiolipin (2-18:1, 3-16:0, 4-16:1) [mitochondrial membrane] + phosphatidylcholine (1-16:0, 2-18:1) [mitochondrial membrane]
   Genes: TAZ1 [YPR140W]

498. MLCL (2-18:1, 3-16:0, 4-16:1):PC (1-16:1, 2-18:1) acyltransferase, mitochondrial membrane (No1) (r_2673No1)
   monolysocardiolipin (2-18:1, 3-16:0, 4-16:1) [mitochondrial membrane] + phosphatidylcholine (1-16:1, 2-18:1) [mitochondrial membrane] + 8.23045e-06 prot_Q06510 [cytoplasm] → 1-acylglycerophosphocholine (16:1) [mitochondrial membrane] + cardiolipin (1-18:1, 2-18:1, 3-16:0, 4-16:1) [mitochondrial membrane]
   Genes: TAZ1 [YPR140W]

499. MLCL (2-18:1, 3-16:0, 4-16:1):PC (1-16:1, 2-18:1) acyltransferase, mitochondrial membrane (reversible) (No1) (r_2673_REVNo1)
   1-acylglycerophosphocholine (16:1) [mitochondrial membrane] + cardiolipin (1-18:1, 2-18:1, 3-16:0, 4-16:1) [mitochondrial membrane] + 8.23045e-06 prot_Q06510 [cytoplasm] → monolysocardiolipin (2-18:1, 3-16:0, 4-16:1) [mitochondrial membrane] + phosphatidylcholine (1-16:1, 2-18:1) [mitochondrial membrane]
   Genes: TAZ1 [YPR140W]

500. MLCL (2-18:1, 3-16:1, 4-16:1):PC (1-16:1, 2-18:1) acyltransferase, mitochondrial membrane (No1) (r_2681No1)
   monolysocardiolipin (2-18:1, 3-16:1, 4-16:1) [mitochondrial membrane] + phosphatidylcholine (1-16:1, 2-18:1) [mitochondrial membrane] + 8.23045e-06 prot_Q06510 [cytoplasm] → 1-acylglycerophosphocholine (16:1) [mitochondrial membrane] + cardiolipin (1-18:1, 2-18:1, 3-16:1, 4-16:1) [mitochondrial membrane]
   Genes: TAZ1 [YPR140W]

501. MLCL (2-18:1, 3-16:1, 4-16:1):PC (1-16:1, 2-18:1) acyltransferase, mitochondrial membrane (reversible) (No1) (r_2681_REVNo1)
   1-acylglycerophosphocholine (16:1) [mitochondrial membrane] + cardiolipin (1-18:1, 2-18:1, 3-16:1, 4-16:1) [mitochondrial membrane] + 8.23045e-06 prot_Q06510 [cytoplasm] → monolysocardiolipin (2-18:1, 3-16:1, 4-16:1) [mitochondrial membrane] + phosphatidylcholine (1-16:1, 2-18:1) [mitochondrial membrane]
   Genes: TAZ1 [YPR140W]

502. MLCL (2-18:1, 3-16:1, 4-16:1):PC (1-16:0, 2-18:1) acyltransferase, mitochondrial membrane (No1) (r_2680No1)
   monolysocardiolipin (2-18:1, 3-16:1, 4-16:1) [mitochondrial membrane] + phosphatidylcholine (1-16:0, 2-18:1) [mitochondrial membrane] + 8.23045e-06 prot_Q06510 [cytoplasm] → 1-acylglycerophosphocholine (16:0) [mitochondrial membrane] + cardiolipin (1-18:1, 2-18:1, 3-16:1, 4-16:1) [mitochondrial membrane]
   Genes: TAZ1 [YPR140W]

503. MLCL (2-18:1, 3-16:1, 4-16:1):PC (1-16:0, 2-18:1) acyltransferase, mitochondrial membrane (reversible) (No1) (r_2680_REVNo1)
   1-acylglycerophosphocholine (16:0) [mitochondrial membrane] + cardiolipin (1-18:1, 2-18:1, 3-16:1, 4-16:1) [mitochondrial membrane] + 8.23045e-06 prot_Q06510 [cytoplasm] → monolysocardiolipin (2-18:1, 3-16:1, 4-16:1) [mitochondrial membrane] + phosphatidylcholine (1-16:0, 2-18:1) [mitochondrial membrane]
   Genes: TAZ1 [YPR140W]

504. MLCL (2-18:1, 3-16:1, 4-16:1):PC (1-18:0, 2-18:1) acyltransferase, mitochondrial membrane (No1) (r_2682No1)
   monolysocardiolipin (2-18:1, 3-16:1, 4-16:1) [mitochondrial membrane] + phosphatidylcholine (1-18:0, 2-18:1) [mitochondrial membrane] + 8.23045e-06 prot_Q06510 [cytoplasm] → 1-acylglycerophosphocholine (18:0) [mitochondrial membrane] + cardiolipin (1-18:1, 2-18:1, 3-16:1, 4-16:1) [mitochondrial membrane]
   Genes: TAZ1 [YPR140W]

505. MLCL (2-18:1, 3-16:0, 4-16:1):PC (1-18:0, 2-18:1) acyltransferase, mitochondrial membrane (reversible) (No1) (r_2674_REVNo1)
   1-acylglycerophosphocholine (18:0) [mitochondrial membrane] + cardiolipin (1-18:1, 2-18:1, 3-16:0, 4-16:1) [mitochondrial membrane] + 8.23045e-06 prot_Q06510 [cytoplasm] → monolysocardiolipin (2-18:1, 3-16:0, 4-16:1) [mitochondrial membrane] + phosphatidylcholine (1-18:0, 2-18:1) [mitochondrial membrane]
   Genes: TAZ1 [YPR140W]

506. MLCL (2-18:1, 3-18:0, 4-16:1):PC (1-18:0, 2-18:1) acyltransferase, mitochondrial membrane (No1) (r_2690No1)
   monolysocardiolipin (2-18:1, 3-18:0, 4-16:1) [mitochondrial membrane] + phosphatidylcholine (1-18:0, 2-18:1) [mitochondrial membrane] + 8.23045e-06 prot_Q06510 [cytoplasm] → 1-acylglycerophosphocholine (18:0) [mitochondrial membrane] + cardiolipin (1-18:1, 2-18:1, 3-18:0, 4-16:1) [mitochondrial membrane]
   Genes: TAZ1 [YPR140W]

507. MLCL (2-18:1, 3-16:1, 4-16:1):PC (1-18:0, 2-18:1) acyltransferase, mitochondrial membrane (reversible) (No1) (r_2682_REVNo1)
   1-acylglycerophosphocholine (18:0) [mitochondrial membrane] + cardiolipin (1-18:1, 2-18:1, 3-16:1, 4-16:1) [mitochondrial membrane] + 8.23045e-06 prot_Q06510 [cytoplasm] → monolysocardiolipin (2-18:1, 3-16:1, 4-16:1) [mitochondrial membrane] + phosphatidylcholine (1-18:0, 2-18:1) [mitochondrial membrane]
   Genes: TAZ1 [YPR140W]

508. MLCL (2-18:1, 3-18:1, 4-16:1):PC (1-18:0, 2-18:1) acyltransferase, mitochondrial membrane (No1) (r_2698No1)
   monolysocardiolipin (2-18:1, 3-18:1, 4-16:1) [mitochondrial membrane] + phosphatidylcholine (1-18:0, 2-18:1) [mitochondrial membrane] + 8.23045e-06 prot_Q06510 [cytoplasm] → 1-acylglycerophosphocholine (18:0) [mitochondrial membrane] + cardiolipin (1-18:1, 2-18:1, 3-18:1, 4-16:1) [mitochondrial membrane]
   Genes: TAZ1 [YPR140W]

509. MLCL (2-18:1, 3-18:0, 4-16:1):PC (1-18:0, 2-16:1) acyltransferase, mitochondrial membrane (reversible) (No1) (r_2686_REVNo1)
   cardiolipin (1-16:1, 2-18:1, 3-18:0, 4-16:1) [mitochondrial membrane] + 1-acylglycerophosphocholine (18:0) [mitochondrial membrane] + 8.23045e-06 prot_Q06510 [cytoplasm] → monolysocardiolipin (2-18:1, 3-18:0, 4-16:1) [mitochondrial membrane] + phosphatidylcholine (1-18:0, 2-16:1) [mitochondrial membrane]
   Genes: TAZ1 [YPR140W]

510. MLCL (2-18:1, 3-18:0, 4-16:1):PC (1-16:0, 2-16:1) acyltransferase, mitochondrial membrane (No1) (r_2684No1)
   monolysocardiolipin (2-18:1, 3-18:0, 4-16:1) [mitochondrial membrane] + phosphatidylcholine (1-16:0, 2-16:1) [mitochondrial membrane] + 8.23045e-06 prot_Q06510 [cytoplasm] → cardiolipin (1-16:1, 2-18:1, 3-18:0, 4-16:1) [mitochondrial membrane] + 1-acylglycerophosphocholine (16:0) [mitochondrial membrane]
   Genes: TAZ1 [YPR140W]

511. CL (1-16:1, 2-18:1, 3-18:0, 4-16:1) phospholipase (3-position), mitochondrial membrane (No1) (r_2618No1)
   H2O [mitochondrial membrane] + cardiolipin (1-16:1, 2-18:1, 3-18:0, 4-16:1) [mitochondrial membrane] + 1.72533e-06 prot_P53264 [cytoplasm] → H+ [mitochondrial membrane] + stearate [mitochondrial membrane] + monolysocardiolipin (1-16:1, 2-18:1, 4-16:1) [mitochondrial membrane]
   Genes: CLD1 [YGR110W]

512. MLCL (2-18:1, 3-18:0, 4-16:1):PC (1-16:0, 2-16:1) acyltransferase, mitochondrial membrane (reversible) (No1) (r_2684_REVNo1)
   cardiolipin (1-16:1, 2-18:1, 3-18:0, 4-16:1) [mitochondrial membrane] + 1-acylglycerophosphocholine (16:0) [mitochondrial membrane] + 8.23045e-06 prot_Q06510 [cytoplasm] → monolysocardiolipin (2-18:1, 3-18:0, 4-16:1) [mitochondrial membrane] + phosphatidylcholine (1-16:0, 2-16:1) [mitochondrial membrane]
   Genes: TAZ1 [YPR140W]

513. MLCL (2-18:1, 3-18:0, 4-16:1):PC (1-16:1, 2-16:1) acyltransferase, mitochondrial membrane (No1) (r_2685No1)
   monolysocardiolipin (2-18:1, 3-18:0, 4-16:1) [mitochondrial membrane] + phosphatidylcholine (1-16:1, 2-16:1) [mitochondrial membrane] + 8.23045e-06 prot_Q06510 [cytoplasm] → cardiolipin (1-16:1, 2-18:1, 3-18:0, 4-16:1) [mitochondrial membrane] + 1-acylglycerophosphocholine (16:1) [mitochondrial membrane]
   Genes: TAZ1 [YPR140W]

514. MLCL (2-18:1, 3-18:0, 4-16:1):PC (1-16:1, 2-16:1) acyltransferase, mitochondrial membrane (reversible) (No1) (r_2685_REVNo1)
   cardiolipin (1-16:1, 2-18:1, 3-18:0, 4-16:1) [mitochondrial membrane] + 1-acylglycerophosphocholine (16:1) [mitochondrial membrane] + 8.23045e-06 prot_Q06510 [cytoplasm] → monolysocardiolipin (2-18:1, 3-18:0, 4-16:1) [mitochondrial membrane] + phosphatidylcholine (1-16:1, 2-16:1) [mitochondrial membrane]
   Genes: TAZ1 [YPR140W]

515. MLCL (2-18:1, 3-18:0, 4-16:1):PC (1-18:0, 2-16:1) acyltransferase, mitochondrial membrane (No1) (r_2686No1)
   monolysocardiolipin (2-18:1, 3-18:0, 4-16:1) [mitochondrial membrane] + phosphatidylcholine (1-18:0, 2-16:1) [mitochondrial membrane] + 8.23045e-06 prot_Q06510 [cytoplasm] → cardiolipin (1-16:1, 2-18:1, 3-18:0, 4-16:1) [mitochondrial membrane] + 1-acylglycerophosphocholine (18:0) [mitochondrial membrane]
   Genes: TAZ1 [YPR140W]

516. MLCL (2-18:1, 3-18:0, 4-16:1):PC (1-18:1, 2-16:1) acyltransferase, mitochondrial membrane (reversible) (No1) (r_2687_REVNo1)
   cardiolipin (1-16:1, 2-18:1, 3-18:0, 4-16:1) [mitochondrial membrane] + 1-acylglycerophosphocholine (18:1) [mitochondrial membrane] + 8.23045e-06 prot_Q06510 [cytoplasm] → monolysocardiolipin (2-18:1, 3-18:0, 4-16:1) [mitochondrial membrane] + phosphatidylcholine (1-18:1, 2-16:1) [mitochondrial membrane]
   Genes: TAZ1 [YPR140W]

517. MLCL (2-18:1, 3-18:0, 4-16:1):PC (1-18:1, 2-16:1) acyltransferase, mitochondrial membrane (No1) (r_2687No1)
   monolysocardiolipin (2-18:1, 3-18:0, 4-16:1) [mitochondrial membrane] + phosphatidylcholine (1-18:1, 2-16:1) [mitochondrial membrane] + 8.23045e-06 prot_Q06510 [cytoplasm] → cardiolipin (1-16:1, 2-18:1, 3-18:0, 4-16:1) [mitochondrial membrane] + 1-acylglycerophosphocholine (18:1) [mitochondrial membrane]
   Genes: TAZ1 [YPR140W]

518. MLCL (2-18:1, 3-16:1, 4-16:1):PC (1-18:1, 2-18:1) acyltransferase, mitochondrial membrane (reversible) (No1) (r_2683_REVNo1)
   1-acylglycerophosphocholine (18:1) [mitochondrial membrane] + cardiolipin (1-18:1, 2-18:1, 3-16:1, 4-16:1) [mitochondrial membrane] + 8.23045e-06 prot_Q06510 [cytoplasm] → monolysocardiolipin (2-18:1, 3-16:1, 4-16:1) [mitochondrial membrane] + phosphatidylcholine (1-18:1, 2-18:1) [mitochondrial membrane]
   Genes: TAZ1 [YPR140W]

519. MLCL (2-18:1, 3-18:1, 4-16:1):PC (1-18:1, 2-18:1) acyltransferase, mitochondrial membrane (No1) (r_2699No1)
   monolysocardiolipin (2-18:1, 3-18:1, 4-16:1) [mitochondrial membrane] + phosphatidylcholine (1-18:1, 2-18:1) [mitochondrial membrane] + 8.23045e-06 prot_Q06510 [cytoplasm] → 1-acylglycerophosphocholine (18:1) [mitochondrial membrane] + cardiolipin (1-18:1, 2-18:1, 3-18:1, 4-16:1) [mitochondrial membrane]
   Genes: TAZ1 [YPR140W]

520. MLCL (2-18:1, 3-18:0, 4-16:1):PC (1-18:1, 2-18:1) acyltransferase, mitochondrial membrane (reversible) (No1) (r_2691_REVNo1)
   1-acylglycerophosphocholine (18:1) [mitochondrial membrane] + cardiolipin (1-18:1, 2-18:1, 3-18:0, 4-16:1) [mitochondrial membrane] + 8.23045e-06 prot_Q06510 [cytoplasm] → monolysocardiolipin (2-18:1, 3-18:0, 4-16:1) [mitochondrial membrane] + phosphatidylcholine (1-18:1, 2-18:1) [mitochondrial membrane]
   Genes: TAZ1 [YPR140W]

521. MLCL (2-18:1, 3-18:0, 4-16:1):PC (1-16:0, 2-18:1) acyltransferase, mitochondrial membrane (No1) (r_2688No1)
   monolysocardiolipin (2-18:1, 3-18:0, 4-16:1) [mitochondrial membrane] + phosphatidylcholine (1-16:0, 2-18:1) [mitochondrial membrane] + 8.23045e-06 prot_Q06510 [cytoplasm] → 1-acylglycerophosphocholine (16:0) [mitochondrial membrane] + cardiolipin (1-18:1, 2-18:1, 3-18:0, 4-16:1) [mitochondrial membrane]
   Genes: TAZ1 [YPR140W]

522. MLCL (2-18:1, 3-18:0, 4-16:1):PC (1-16:0, 2-18:1) acyltransferase, mitochondrial membrane (reversible) (No1) (r_2688_REVNo1)
   1-acylglycerophosphocholine (16:0) [mitochondrial membrane] + cardiolipin (1-18:1, 2-18:1, 3-18:0, 4-16:1) [mitochondrial membrane] + 8.23045e-06 prot_Q06510 [cytoplasm] → monolysocardiolipin (2-18:1, 3-18:0, 4-16:1) [mitochondrial membrane] + phosphatidylcholine (1-16:0, 2-18:1) [mitochondrial membrane]
   Genes: TAZ1 [YPR140W]

523. MLCL (2-18:1, 3-18:0, 4-16:1):PC (1-16:1, 2-18:1) acyltransferase, mitochondrial membrane (No1) (r_2689No1)
   monolysocardiolipin (2-18:1, 3-18:0, 4-16:1) [mitochondrial membrane] + phosphatidylcholine (1-16:1, 2-18:1) [mitochondrial membrane] + 8.23045e-06 prot_Q06510 [cytoplasm] → 1-acylglycerophosphocholine (16:1) [mitochondrial membrane] + cardiolipin (1-18:1, 2-18:1, 3-18:0, 4-16:1) [mitochondrial membrane]
   Genes: TAZ1 [YPR140W]

524. MLCL (2-18:1, 3-18:0, 4-16:1):PC (1-16:1, 2-18:1) acyltransferase, mitochondrial membrane (reversible) (No1) (r_2689_REVNo1)
   1-acylglycerophosphocholine (16:1) [mitochondrial membrane] + cardiolipin (1-18:1, 2-18:1, 3-18:0, 4-16:1) [mitochondrial membrane] + 8.23045e-06 prot_Q06510 [cytoplasm] → monolysocardiolipin (2-18:1, 3-18:0, 4-16:1) [mitochondrial membrane] + phosphatidylcholine (1-16:1, 2-18:1) [mitochondrial membrane]
   Genes: TAZ1 [YPR140W]

525. MLCL (2-18:1, 3-18:1, 4-16:1):PC (1-16:1, 2-18:1) acyltransferase, mitochondrial membrane (No1) (r_2697No1)
   monolysocardiolipin (2-18:1, 3-18:1, 4-16:1) [mitochondrial membrane] + phosphatidylcholine (1-16:1, 2-18:1) [mitochondrial membrane] + 8.23045e-06 prot_Q06510 [cytoplasm] → 1-acylglycerophosphocholine (16:1) [mitochondrial membrane] + cardiolipin (1-18:1, 2-18:1, 3-18:1, 4-16:1) [mitochondrial membrane]
   Genes: TAZ1 [YPR140W]

526. MLCL (2-18:1, 3-18:1, 4-16:1):PC (1-16:1, 2-18:1) acyltransferase, mitochondrial membrane (reversible) (No1) (r_2697_REVNo1)
   1-acylglycerophosphocholine (16:1) [mitochondrial membrane] + cardiolipin (1-18:1, 2-18:1, 3-18:1, 4-16:1) [mitochondrial membrane] + 8.23045e-06 prot_Q06510 [cytoplasm] → monolysocardiolipin (2-18:1, 3-18:1, 4-16:1) [mitochondrial membrane] + phosphatidylcholine (1-16:1, 2-18:1) [mitochondrial membrane]
   Genes: TAZ1 [YPR140W]

527. MLCL (2-18:1, 3-18:1, 4-16:1):PC (1-16:0, 2-18:1) acyltransferase, mitochondrial membrane (No1) (r_2696No1)
   monolysocardiolipin (2-18:1, 3-18:1, 4-16:1) [mitochondrial membrane] + phosphatidylcholine (1-16:0, 2-18:1) [mitochondrial membrane] + 8.23045e-06 prot_Q06510 [cytoplasm] → 1-acylglycerophosphocholine (16:0) [mitochondrial membrane] + cardiolipin (1-18:1, 2-18:1, 3-18:1, 4-16:1) [mitochondrial membrane]
   Genes: TAZ1 [YPR140W]

528. MLCL (2-18:1, 3-18:1, 4-16:1):PC (1-16:0, 2-18:1) acyltransferase, mitochondrial membrane (reversible) (No1) (r_2696_REVNo1)
   1-acylglycerophosphocholine (16:0) [mitochondrial membrane] + cardiolipin (1-18:1, 2-18:1, 3-18:1, 4-16:1) [mitochondrial membrane] + 8.23045e-06 prot_Q06510 [cytoplasm] → monolysocardiolipin (2-18:1, 3-18:1, 4-16:1) [mitochondrial membrane] + phosphatidylcholine (1-16:0, 2-18:1) [mitochondrial membrane]
   Genes: TAZ1 [YPR140W]

529. MLCL (2-18:1, 3-16:0, 4-18:1):PC (1-16:0, 2-18:1) acyltransferase, mitochondrial membrane (No1) (r_2704No1)
   monolysocardiolipin (2-18:1, 3-16:0, 4-18:1) [mitochondrial membrane] + phosphatidylcholine (1-16:0, 2-18:1) [mitochondrial membrane] + 8.23045e-06 prot_Q06510 [cytoplasm] → 1-acylglycerophosphocholine (16:0) [mitochondrial membrane] + cardiolipin (1-18:1, 2-18:1, 3-16:0, 4-18:1) [mitochondrial membrane]
   Genes: TAZ1 [YPR140W]

530. MLCL (2-18:1, 3-16:0, 4-18:1):PC (1-16:0, 2-16:1) acyltransferase, mitochondrial membrane (reversible) (No1) (r_2700_REVNo1)
   cardiolipin (1-16:1, 2-18:1, 3-16:0, 4-18:1) [mitochondrial membrane] + 1-acylglycerophosphocholine (16:0) [mitochondrial membrane] + 8.23045e-06 prot_Q06510 [cytoplasm] → monolysocardiolipin (2-18:1, 3-16:0, 4-18:1) [mitochondrial membrane] + phosphatidylcholine (1-16:0, 2-16:1) [mitochondrial membrane]
   Genes: TAZ1 [YPR140W]

531. MLCL (2-18:1, 3-16:0, 4-18:1):PC (1-16:0, 2-16:1) acyltransferase, mitochondrial membrane (No1) (r_2700No1)
   monolysocardiolipin (2-18:1, 3-16:0, 4-18:1) [mitochondrial membrane] + phosphatidylcholine (1-16:0, 2-16:1) [mitochondrial membrane] + 8.23045e-06 prot_Q06510 [cytoplasm] → cardiolipin (1-16:1, 2-18:1, 3-16:0, 4-18:1) [mitochondrial membrane] + 1-acylglycerophosphocholine (16:0) [mitochondrial membrane]
   Genes: TAZ1 [YPR140W]

532. CL (1-16:1, 2-18:1, 3-16:0, 4-18:1) phospholipase (3-position), mitochondrial membrane (No1) (r_2619No1)
   H2O [mitochondrial membrane] + cardiolipin (1-16:1, 2-18:1, 3-16:0, 4-18:1) [mitochondrial membrane] + 1.72533e-06 prot_P53264 [cytoplasm] → H+ [mitochondrial membrane] + palmitate [mitochondrial membrane] + monolysocardiolipin (1-16:1, 2-18:1, 4-18:1) [mitochondrial membrane]
   Genes: CLD1 [YGR110W]

533. MLCL (1-16:1, 2-18:1, 4-18:1):PC (1-16:0, 2-16:1) acyltransferase, mitochondrial membrane (No1) (r_2804No1)
   monolysocardiolipin (1-16:1, 2-18:1, 4-18:1) [mitochondrial membrane] + phosphatidylcholine (1-16:0, 2-16:1) [mitochondrial membrane] + 8.23045e-06 prot_Q06510 [cytoplasm] → cardiolipin (1-16:1, 2-18:1, 3-16:1, 4-18:1) [mitochondrial membrane] + 1-acylglycerophosphocholine (16:0) [mitochondrial membrane]
   Genes: TAZ1 [YPR140W]

534. MLCL (2-18:1, 3-16:1, 4-18:1):PC (1-16:0, 2-16:1) acyltransferase, mitochondrial membrane (reversible) (No1) (r_2708_REVNo1)
   cardiolipin (1-16:1, 2-18:1, 3-16:1, 4-18:1) [mitochondrial membrane] + 1-acylglycerophosphocholine (16:0) [mitochondrial membrane] + 8.23045e-06 prot_Q06510 [cytoplasm] → monolysocardiolipin (2-18:1, 3-16:1, 4-18:1) [mitochondrial membrane] + phosphatidylcholine (1-16:0, 2-16:1) [mitochondrial membrane]
   Genes: TAZ1 [YPR140W]

535. MLCL (2-18:1, 3-16:1, 4-18:1):PC (1-16:0, 2-16:1) acyltransferase, mitochondrial membrane (No1) (r_2708No1)
   monolysocardiolipin (2-18:1, 3-16:1, 4-18:1) [mitochondrial membrane] + phosphatidylcholine (1-16:0, 2-16:1) [mitochondrial membrane] + 8.23045e-06 prot_Q06510 [cytoplasm] → cardiolipin (1-16:1, 2-18:1, 3-16:1, 4-18:1) [mitochondrial membrane] + 1-acylglycerophosphocholine (16:0) [mitochondrial membrane]
   Genes: TAZ1 [YPR140W]

536. MLCL (2-18:1, 3-16:1, 4-18:1):PC (1-16:1, 2-16:1) acyltransferase, mitochondrial membrane (reversible) (No1) (r_2709_REVNo1)
   cardiolipin (1-16:1, 2-18:1, 3-16:1, 4-18:1) [mitochondrial membrane] + 1-acylglycerophosphocholine (16:1) [mitochondrial membrane] + 8.23045e-06 prot_Q06510 [cytoplasm] → monolysocardiolipin (2-18:1, 3-16:1, 4-18:1) [mitochondrial membrane] + phosphatidylcholine (1-16:1, 2-16:1) [mitochondrial membrane]
   Genes: TAZ1 [YPR140W]

537. MLCL (2-18:1, 3-16:1, 4-18:1):PC (1-16:1, 2-16:1) acyltransferase, mitochondrial membrane (No1) (r_2709No1)
   monolysocardiolipin (2-18:1, 3-16:1, 4-18:1) [mitochondrial membrane] + phosphatidylcholine (1-16:1, 2-16:1) [mitochondrial membrane] + 8.23045e-06 prot_Q06510 [cytoplasm] → cardiolipin (1-16:1, 2-18:1, 3-16:1, 4-18:1) [mitochondrial membrane] + 1-acylglycerophosphocholine (16:1) [mitochondrial membrane]
   Genes: TAZ1 [YPR140W]

538. MLCL (2-18:1, 3-16:1, 4-18:1):PC (1-18:0, 2-16:1) acyltransferase, mitochondrial membrane (reversible) (No1) (r_2710_REVNo1)
   cardiolipin (1-16:1, 2-18:1, 3-16:1, 4-18:1) [mitochondrial membrane] + 1-acylglycerophosphocholine (18:0) [mitochondrial membrane] + 8.23045e-06 prot_Q06510 [cytoplasm] → monolysocardiolipin (2-18:1, 3-16:1, 4-18:1) [mitochondrial membrane] + phosphatidylcholine (1-18:0, 2-16:1) [mitochondrial membrane]
   Genes: TAZ1 [YPR140W]

539. MLCL (2-18:1, 3-16:1, 4-18:1):PC (1-18:0, 2-16:1) acyltransferase, mitochondrial membrane (No1) (r_2710No1)
   monolysocardiolipin (2-18:1, 3-16:1, 4-18:1) [mitochondrial membrane] + phosphatidylcholine (1-18:0, 2-16:1) [mitochondrial membrane] + 8.23045e-06 prot_Q06510 [cytoplasm] → cardiolipin (1-16:1, 2-18:1, 3-16:1, 4-18:1) [mitochondrial membrane] + 1-acylglycerophosphocholine (18:0) [mitochondrial membrane]
   Genes: TAZ1 [YPR140W]

540. MLCL (2-18:1, 3-16:1, 4-18:1):PC (1-18:1, 2-16:1) acyltransferase, mitochondrial membrane (reversible) (No1) (r_2711_REVNo1)
   cardiolipin (1-16:1, 2-18:1, 3-16:1, 4-18:1) [mitochondrial membrane] + 1-acylglycerophosphocholine (18:1) [mitochondrial membrane] + 8.23045e-06 prot_Q06510 [cytoplasm] → monolysocardiolipin (2-18:1, 3-16:1, 4-18:1) [mitochondrial membrane] + phosphatidylcholine (1-18:1, 2-16:1) [mitochondrial membrane]
   Genes: TAZ1 [YPR140W]

541. MLCL (2-18:1, 3-16:1, 4-18:1):PC (1-18:1, 2-16:1) acyltransferase, mitochondrial membrane (No1) (r_2711No1)
   monolysocardiolipin (2-18:1, 3-16:1, 4-18:1) [mitochondrial membrane] + phosphatidylcholine (1-18:1, 2-16:1) [mitochondrial membrane] + 8.23045e-06 prot_Q06510 [cytoplasm] → cardiolipin (1-16:1, 2-18:1, 3-16:1, 4-18:1) [mitochondrial membrane] + 1-acylglycerophosphocholine (18:1) [mitochondrial membrane]
   Genes: TAZ1 [YPR140W]

542. MLCL (1-16:1, 2-18:1, 4-18:1):PC (1-16:0, 2-16:1) acyltransferase, mitochondrial membrane (reversible) (No1) (r_2804_REVNo1)
   cardiolipin (1-16:1, 2-18:1, 3-16:1, 4-18:1) [mitochondrial membrane] + 1-acylglycerophosphocholine (16:0) [mitochondrial membrane] + 8.23045e-06 prot_Q06510 [cytoplasm] → monolysocardiolipin (1-16:1, 2-18:1, 4-18:1) [mitochondrial membrane] + phosphatidylcholine (1-16:0, 2-16:1) [mitochondrial membrane]
   Genes: TAZ1 [YPR140W]

543. MLCL (1-16:1, 2-18:1, 4-18:1):PC (1-16:1, 2-16:1) acyltransferase, mitochondrial membrane (No1) (r_2805No1)
   monolysocardiolipin (1-16:1, 2-18:1, 4-18:1) [mitochondrial membrane] + phosphatidylcholine (1-16:1, 2-16:1) [mitochondrial membrane] + 8.23045e-06 prot_Q06510 [cytoplasm] → cardiolipin (1-16:1, 2-18:1, 3-16:1, 4-18:1) [mitochondrial membrane] + 1-acylglycerophosphocholine (16:1) [mitochondrial membrane]
   Genes: TAZ1 [YPR140W]

544. MLCL (1-16:1, 2-18:1, 4-18:1):PC (1-16:1, 2-16:1) acyltransferase, mitochondrial membrane (reversible) (No1) (r_2805_REVNo1)
   cardiolipin (1-16:1, 2-18:1, 3-16:1, 4-18:1) [mitochondrial membrane] + 1-acylglycerophosphocholine (16:1) [mitochondrial membrane] + 8.23045e-06 prot_Q06510 [cytoplasm] → monolysocardiolipin (1-16:1, 2-18:1, 4-18:1) [mitochondrial membrane] + phosphatidylcholine (1-16:1, 2-16:1) [mitochondrial membrane]
   Genes: TAZ1 [YPR140W]